Glycerophospholipid metabolism in Escherichia coli BCE019 MS 13 (part 2 of 2)
Subsystem of AGORA2 Escherichia coli BCE019 MS 13, a genome-scale metabolic model of Escherichia coli BCE019 MS 13, version 2.01. It holds 207 reactions and 71 genes.

105. isotetradecanoyl-glycerol-3-phosphate O-acyltransferase, EC 2.3.1.15
   Glycerol 3-phosphate + H+ + fa1coa,Iso-C14:0 CoA Isotetradecanoyl-CoA → 1-isotetradecanoyl-sn-glycerol 3-phosphate (12-methyl-tridecanoyl, iso-C14) + CoA  (cytosol)
   Genes: (ECBCE019MS13_RS03195 or WP_001272796.1) or (ECBCE019MS13_RS18300 and ECBCE019MS13_RS08300)
   MetaNetX MNXR28664

106. isotetradecanoyl-1-acylglycerol-3-phosphate O-acyltransferase, EC 2.3.1.51
   1-isotetradecanoyl-sn-glycerol 3-phosphate (12-methyl-tridecanoyl, iso-C14) + fa1coa,Iso-C14:0 CoA Isotetradecanoyl-CoA → CoA + H+ + 1,2-diisotetradecanoyl-sn-glycerol 3-phosphate (12-methyl-tridecanoyl, iso-C14)  (cytosol)
   Genes: WP_000965722.1 or ECBCE019MS13_RS08475
   MetaNetX MNXR28673

107. isotetradecanoyl-phosphatidate cytidylyltransferase, EC 2.7.7.41
   CTP + H+ + 1,2-diisotetradecanoyl-sn-glycerol 3-phosphate (12-methyl-tridecanoyl, iso-C14) → CDP-1,2-diisotetradecanoylglycerol (12-methyl-tridecanoyl, iso-C14) + Diphosphate  (cytosol)
   Genes: WP_000922437.1 or ECBCE019MS13_RS22665
   MetaNetX MNXR80503

108. isotetradecanoyl-CDPdiacylglycerolsn-glycerol-3-phosphate 3-phosphatidyltransferase, EC 2.7.8.5
   CDP-1,2-diisotetradecanoylglycerol (12-methyl-tridecanoyl, iso-C14) + Glycerol 3-phosphate → CMP + H+ + Phosphatidylglycerophosphate (12-methyltridecanoyl, iso-C14)  (cytosol)
   Genes: WP_001160187.1 or ECBCE019MS13_RS14295
   MetaNetX MNXR28718

109. isotetradecanoyl-Phosphatidylglycerophosphate phosphohydrolase, EC 3.1.3.27
   H2O + Phosphatidylglycerophosphate (12-methyltridecanoyl, iso-C14) → Phosphatidylglycerol (12-methyltridecanoyl, iso-C14) + phosphate  (cytosol)
   Genes: (WP_000154068.1 or ECBCE019MS13_RS21590) or (ECBCE019MS13_RS17195 or WP_001256538.1)
   MetaNetX MNXR28724

110. isotetradecanoyl-CDPdiacylglycerol-serine O-phosphatidyltransferase, EC 2.7.8.8
   CDP-1,2-diisotetradecanoylglycerol (12-methyl-tridecanoyl, iso-C14) + L-serine → CMP + H+ + Phosphatidylserine (12-methyl-tridecanoyl, iso-C14)  (cytosol)
   Genes: ECBCE019MS13_RS11015
   MetaNetX MNXR28685

111. isotetradecanoyl-phosphatidylserine decarboxylase, EC 4.1.1.65
   H+ + Phosphatidylserine (12-methyl-tridecanoyl, iso-C14) → CO2 + Phosphatidylethanolamine (12-methyl-tridecanoyl, iso-C14)  (cytosol)
   Genes: ECBCE019MS13_RS02610
   MetaNetX MNXR28691

112. isopentadecanoyl-glycerol-3-phosphate O-acyltransferase, EC 2.3.1.15
   Glycerol 3-phosphate + H+ + fa3coa,Iso-C15:0 CoA Isopentadecanoyl-CoA → 1-isopentadecanoyl-sn-glycerol 3-phosphate (13-methyl-tetradecanoyl, iso-C15) + CoA  (cytosol)
   Genes: (WP_001272796.1 or ECBCE019MS13_RS03195) or (ECBCE019MS13_RS18300 and ECBCE019MS13_RS08300)
   MetaNetX MNXR28665

113. isopentadecanoyl-1-acylglycerol-3-phosphate O-acyltransferase, EC 2.3.1.51
   1-isopentadecanoyl-sn-glycerol 3-phosphate (13-methyl-tetradecanoyl, iso-C15) + fa3coa,Iso-C15:0 CoA Isopentadecanoyl-CoA → CoA + H+ + 1,2-diisopentadecanoyl-sn-glycerol 3-phosphate (13-methyl-tetradecanoyl, iso-C15)  (cytosol)
   Genes: ECBCE019MS13_RS08475 or WP_000965722.1
   MetaNetX MNXR28674

114. isopentadecanoyl-phosphatidate cytidylyltransferase, EC 2.7.7.41
   CTP + H+ + 1,2-diisopentadecanoyl-sn-glycerol 3-phosphate (13-methyl-tetradecanoyl, iso-C15) → CDP-1,2-diisopentadecanoylglycerol (13-methyl-tetradecanoyl, iso-C15) + Diphosphate  (cytosol)
   Genes: WP_000922437.1 or ECBCE019MS13_RS22665
   MetaNetX MNXR80504

115. isopentadecanoyl-CDPdiacylglycerolsn-glycerol-3-phosphate 3-phosphatidyltransferase, EC 2.7.8.5
   CDP-1,2-diisopentadecanoylglycerol (13-methyl-tetradecanoyl, iso-C15) + Glycerol 3-phosphate → CMP + H+ + Phosphatidylglycerophosphate (13-methyltetradecanoyl, iso-C15)  (cytosol)
   Genes: ECBCE019MS13_RS14295 or WP_001160187.1
   MetaNetX MNXR28719

116. isopentadecanoyl-Phosphatidylglycerophosphate phosphohydrolase, EC 3.1.3.27
   H2O + Phosphatidylglycerophosphate (13-methyltetradecanoyl, iso-C15) → Phosphatidylglycerol (13-methyltetradecanoyl, iso-C15) + phosphate  (cytosol)
   Genes: (ECBCE019MS13_RS21590 or WP_000154068.1) or (ECBCE019MS13_RS17195 or WP_001256538.1)
   MetaNetX MNXR28725

117. isopentadecanoyl-CDPdiacylglycerol-serine O-phosphatidyltransferase, EC 2.7.8.8
   CDP-1,2-diisopentadecanoylglycerol (13-methyl-tetradecanoyl, iso-C15) + L-serine → CMP + H+ + Phosphatidylserine (13-methyl-tetradecanoyl, iso-C15)  (cytosol)
   Genes: ECBCE019MS13_RS11015
   MetaNetX MNXR28686

118. isopentadecanoyl-phosphatidylserine decarboxylase, EC 4.1.1.65
   H+ + Phosphatidylserine (13-methyl-tetradecanoyl, iso-C15) → CO2 + Phosphatidylethanolamine (13-methyl-tetradecanoyl, iso-C15)  (cytosol)
   Genes: ECBCE019MS13_RS02610
   MetaNetX MNXR28692

119. isohexadecanoyl-glycerol-3-phosphate O-acyltransferase, EC 2.3.1.15
   Glycerol 3-phosphate + H+ + fa6coa,Iso-C16:0 CoA Isohexadecanoyl-CoA → 1-isohexadecanoyl-sn-glycerol 3-phosphate (14-methyl-pentadecanoyl, iso-C16) + CoA  (cytosol)
   Genes: (ECBCE019MS13_RS03195 or WP_001272796.1) or (ECBCE019MS13_RS08300 and ECBCE019MS13_RS18300)
   MetaNetX MNXR28667

120. isohexadecanoyl-1-acylglycerol-3-phosphate O-acyltransferase, EC 2.3.1.51
   1-isohexadecanoyl-sn-glycerol 3-phosphate (14-methyl-pentadecanoyl, iso-C16) + fa6coa,Iso-C16:0 CoA Isohexadecanoyl-CoA → CoA + H+ + 1,2-diisohexadecanoyl-sn-glycerol 3-phosphate (14-methyl-pentadecanoyl, iso-C16)  (cytosol)
   Genes: WP_000965722.1 or ECBCE019MS13_RS08475
   MetaNetX MNXR28676

121. isohexadecanoyl-phosphatidate cytidylyltransferase, EC 2.7.7.41
   CTP + H+ + 1,2-diisohexadecanoyl-sn-glycerol 3-phosphate (14-methyl-pentadecanoyl, iso-C16) → CDP-1,2-diisohexadecanoylglycerol (14-methyl-pentadecanoyl, iso-C16) + Diphosphate  (cytosol)
   Genes: WP_000922437.1 or ECBCE019MS13_RS22665
   MetaNetX MNXR80506

122. isohexadecanoyl-CDPdiacylglycerolsn-glycerol-3-phosphate 3-phosphatidyltransferase, EC 2.7.8.5
   CDP-1,2-diisohexadecanoylglycerol (14-methyl-pentadecanoyl, iso-C16) + Glycerol 3-phosphate → CMP + H+ + Phosphatidylglycerophosphate (14-methylpentadecanoyl, iso-C16)  (cytosol)
   Genes: ECBCE019MS13_RS14295 or WP_001160187.1
   MetaNetX MNXR28721

123. isohexadecanoyl-Phosphatidylglycerophosphate phosphohydrolase, EC 3.1.3.27
   H2O + Phosphatidylglycerophosphate (14-methylpentadecanoyl, iso-C16) → Phosphatidylglycerol (14-methylpentadecanoyl, iso-C16) + phosphate  (cytosol)
   Genes: (ECBCE019MS13_RS21590 or WP_000154068.1) or (ECBCE019MS13_RS17195 or WP_001256538.1)
   MetaNetX MNXR28727

124. isohexadecanoyl-CDPdiacylglycerol-serine O-phosphatidyltransferase, EC 2.7.8.8
   CDP-1,2-diisohexadecanoylglycerol (14-methyl-pentadecanoyl, iso-C16) + L-serine → CMP + H+ + Phosphatidylserine (14-methyl-pentadecanoyl, iso-C16)  (cytosol)
   Genes: ECBCE019MS13_RS11015
   MetaNetX MNXR28688

125. isohexadecanoyl-phosphatidylserine decarboxylase, EC 4.1.1.65
   H+ + Phosphatidylserine (14-methyl-pentadecanoyl, iso-C16) → CO2 + Phosphatidylethanolamine (14-methyl-pentadecanoyl, iso-C16)  (cytosol)
   Genes: ECBCE019MS13_RS02610
   MetaNetX MNXR28694

126. isoheptadecanoyl-glycerol-3-phosphate O-acyltransferase, EC 2.3.1.15
   Glycerol 3-phosphate + fa11coa, Iso-C17:0 CoA Isoheptadecanoyl-CoA → 1-isoheptadecanoyl-sn-glycerol 3-phosphate (15-methyl-hexadecanoyl, iso-C17) + CoA  (cytosol)
   Genes: (WP_001272796.1 or ECBCE019MS13_RS03195) or (ECBCE019MS13_RS08300 and ECBCE019MS13_RS18300)
   MetaNetX MNXR28662

127. isoheptadecanoyl-1-acylglycerol-3-phosphate O-acyltransferase, EC 2.3.1.51
   1-isoheptadecanoyl-sn-glycerol 3-phosphate (15-methyl-hexadecanoyl, iso-C17) + fa11coa, Iso-C17:0 CoA Isoheptadecanoyl-CoA → CoA + 1,2-diisoheptadecanoyl-sn-glycerol 3-phosphate (15-methyl-hexadecanoyl, iso-C17)  (cytosol)
   Genes: ECBCE019MS13_RS08475 or WP_000965722.1
   MetaNetX MNXR28672

128. isoheptadecanoyl-phosphatidate cytidylyltransferase, EC 2.7.7.41
   CTP + H+ + 1,2-diisoheptadecanoyl-sn-glycerol 3-phosphate (15-methyl-hexadecanoyl, iso-C17) → CDP-1,2-diisoheptadecanoylglycerol (15-methyl-hexadecanoyl, iso-C17) + Diphosphate  (cytosol)
   Genes: WP_000922437.1 or ECBCE019MS13_RS22665
   MetaNetX MNXR80501

129. isoheptadecanoyl-CDPdiacylglycerolsn-glycerol-3-phosphate 3-phosphatidyltransferase, EC 2.7.8.5
   CDP-1,2-diisoheptadecanoylglycerol (15-methyl-hexadecanoyl, iso-C17) + Glycerol 3-phosphate → CMP + H+ + Phosphatidylglycerophosphate (15-methyl-hexadecanoyl, iso-C17)  (cytosol)
   Genes: ECBCE019MS13_RS14295 or WP_001160187.1
   MetaNetX MNXR28716

130. isoheptadecanoyl-Phosphatidylglycerophosphate phosphohydrolase, EC 3.1.3.27
   H2O + Phosphatidylglycerophosphate (15-methyl-hexadecanoyl, iso-C17) → Phosphatidylglycerol (15-methyl-hexadecanoyl, iso-C17) + phosphate  (cytosol)
   Genes: (WP_000154068.1 or ECBCE019MS13_RS21590) or (ECBCE019MS13_RS17195 or WP_001256538.1)
   MetaNetX MNXR28722

131. isoheptadecanoyl-CDPdiacylglycerol-serine O-phosphatidyltransferase, EC 2.7.8.8
   CDP-1,2-diisoheptadecanoylglycerol (15-methyl-hexadecanoyl, iso-C17) + L-serine → CMP + H+ + Phosphatidylserine (15-methyl-hexadecanoyl, iso-C17)  (cytosol)
   Genes: ECBCE019MS13_RS11015
   MetaNetX MNXR28683

132. isoheptadecanoyl-phosphatidylserine decarboxylase, EC 4.1.1.65
   H+ + Phosphatidylserine (15-methyl-hexadecanoyl, iso-C17) → CO2 + Phosphatidylethanolamine (15-methyl-hexadecanoyl, iso-C17)  (cytosol)
   Genes: ECBCE019MS13_RS02610
   MetaNetX MNXR28689

133. glycerol-3-phosphate cytidylyltransferase, EC 2.7.7.39
   CTP + Glycerol 3-phosphate + H+ → CDPglycerol + Diphosphate  (cytosol)
   Genes: WP_000859525.1 or ECBCE019MS13_RS22320
   MetaNetX MNXR99874

134. Glycerol-3-Phosphate Dehydrogenase (NAD), EC 1.1.1.94
   Glycerol 3-phosphate + NAD+ ⇌ Dihydroxyacetone phosphate + H+ + NADH  (cytosol)
   Genes: ECBCE019MS13_RS05295 or ECBCE019MS13_RS05295
   MetaNetX MNXR2438

135. Alkaline Phosphatase, EC 3.1.3.1
   Dihydroxyacetone phosphate + H2O → glycerone + phosphate  (cytosol)
   Genes: (WP_001697854.1 or ECBCE019MS13_RS21745) or WP_001464790.1
   MetaNetX MNXR662

136. Acyl-CoA:glycerone-phosphate O-acyltransferase
   Acyl coenzyme A + Dihydroxyacetone phosphate ⇌ 1-acylglycerone 3-phosphate(2-) + CoA + H+  (cytosol)
   Genes: WP_001122777.1 or ECBCE019MS13_RS03340

137. glycerol-3-phosphate dehydrogenase (NADP), EC 1.1.1.94
   Glycerol 3-phosphate + NADP+ → Dihydroxyacetone phosphate + H+ + NADPH  (cytosol)
   Genes: ECBCE019MS13_RS05295 or ECBCE019MS13_RS05295
   Rhea 11099; KEGG R00844; MetaNetX MNXR99877

138. glycerol-3-phosphate dehydrogenase (ubiquinone-8), EC 1.1.99.5
   Glycerol 3-phosphate + Ubiquinone-8 → Dihydroxyacetone phosphate + Ubiquinol-8  (cytosol)
   Genes: WP_001699241.1
   MetaNetX MNXR69074

139. glycerol-3-phosphate dehydrogenase (menaquinone-8), EC 1.1.99.5
   Glycerol 3-phosphate + Menaquinone 8 → Dihydroxyacetone phosphate + Menaquinol 8  (cytosol)
   Genes: ECBCE019MS13_RS06540 or ((ECBCE019MS13_RS12610 or WP_001638146.1) and (ECBCE019MS13_RS12615 or WP_000857257.1))
   MetaNetX MNXR26706

140. glycerol-3-phosphate dehydrogenase (demethylmenaquinone-8), EC 1.1.99.5
   2-Demethylmenaquinone 8 + Glycerol 3-phosphate → 2-Demethylmenaquinol 8 + Dihydroxyacetone phosphate  (cytosol)
   Genes: ECBCE019MS13_RS06540 or ((ECBCE019MS13_RS12615 or WP_000857257.1) and (WP_001638146.1 or ECBCE019MS13_RS12610))
   MetaNetX MNXR69075

141. glycerol 3 phosphate dehydrogenase FAD irreversible
   FAD + Glycerol 3-phosphate → Dihydroxyacetone phosphate + FADH2  (cytosol)
   Genes: (WP_001638146.1 or ECBCE019MS13_RS12610) or ECBCE019MS13_RS06540 or (WP_000857257.1 or ECBCE019MS13_RS12615) or WP_001699241.1

142. Glycerophosphodiester glycerophosphohydrolase
   Glycerophosphodiester + H2O ⇌ Glycerol 3-phosphate + H+ + alcohol  (cytosol)
   Genes: WP_001699258.1

143. Phosphatidylserine syntase (n-C14:0), EC 2.7.8.8
   CDP-1,2-ditetradecanoylglycerol + L-serine → CMP + H+ + phosphatidylserine (ditetradecanoyl, n-C14:0)  (cytosol)
   Genes: ECBCE019MS13_RS11015
   MetaNetX MNXR69813

144. Phosphatidylserine decarboxylase (n-C14:0), EC 4.1.1.65
   H+ + phosphatidylserine (ditetradecanoyl, n-C14:0) → CO2 + phosphatidylethanolamine (ditetradecanoyl, n-C14:0)  (cytosol)
   Genes: ECBCE019MS13_RS02610
   MetaNetX MNXR69802

145. N-Acyl-L-amino-acid amidohydrolase
   N-Acyl-L-amino acid + H2O ⇌ R total + H+ + L-2-Amino acid  (cytosol)
   Genes: WP_001277801.1

146. 6-carboxyhexanoate-CoA ligase, EC 6.2.1.14
   ATP + CoA + Pimelate → AMP + Pimeloyl-CoA + Diphosphate  (cytosol)
   MetaNetX MNXR1141

147. diacylglycerol kinase (n-C12:0), EC 2.7.1.107
   1,2-Diacyl-sn-glycerol (didodecanoyl, n-C12:0) + ATP → ADP + H+ + 1,2-didodecanoyl-sn-glycerol 3-phosphate  (cytosol)
   Genes: ECBCE019MS13_RS03190 or WP_000002907.1
   MetaNetX MNXR94179

148. diacylglycerol kinase (n-C14:0), EC 2.7.1.107
   1,2-Diacyl-sn-glycerol (ditetradecanoyl, n-C14:0) + ATP → ADP + H+ + 1,2-ditetradecanoyl-sn-glycerol 3-phosphate  (cytosol)
   Genes: WP_000002907.1 or ECBCE019MS13_RS03190
   MetaNetX MNXR94180

149. diacylglycerol kinase (n-C14:1), EC 2.7.1.107
   1,2-Diacyl-sn-glycerol (ditetradec-7-enoyl, n-C14:1) + ATP → ADP + H+ + 1,2-ditetradec-7-enoyl-sn-glycerol 3-phosphate  (cytosol)
   Genes: WP_000002907.1 or ECBCE019MS13_RS03190
   MetaNetX MNXR94181

150. diacylglycerol kinase (n-C16:0), EC 2.7.1.107
   1,2-Diacyl-sn-glycerol (dihexadecanoyl, n-C16:0) + ATP → ADP + H+ + 1,2-dihexadecanoyl-sn-glycerol 3-phosphate  (cytosol)
   Genes: WP_000002907.1 or ECBCE019MS13_RS03190
   MetaNetX MNXR82117

151. diacylglycerol kinase (n-C16:1), EC 2.7.1.107
   1,2-Diacyl-sn-glycerol (dihexadec-9-enoyl, n-C16:1) + ATP → ADP + H+ + 1,2-dihexadec-9-enoyl-sn-glycerol 3-phosphate  (cytosol)
   Genes: ECBCE019MS13_RS03190 or WP_000002907.1
   MetaNetX MNXR94182

152. diacylglycerol kinase (n-C18:0), EC 2.7.1.107
   1,2-Diacyl-sn-glycerol (dioctadecanoyl, n-C18:0) + ATP → ADP + H+ + 1,2-dioctadecanoyl-sn-glycerol 3-phosphate  (cytosol)
   Genes: WP_000002907.1 or ECBCE019MS13_RS03190
   MetaNetX MNXR94183

153. diacylglycerol kinase (n-C18:1), EC 2.7.1.107
   1,2-Diacyl-sn-glycerol (dioctadec-11-enoyl, n-C18:1) + ATP → ADP + H+ + 1,2-dioctadec-11-enoyl-sn-glycerol 3-phosphate  (cytosol)
   Genes: WP_000002907.1 or ECBCE019MS13_RS03190
   MetaNetX MNXR94184

154. Ethanolamine-Phosphate Cytidylyltransferase, EC 2.7.7.14
   (2-Aminoethyl)phosphonate + CTP + H+ → CMP-2-aminoethylphosphonate + Diphosphate  (cytosol)
   Genes: ECBCE019MS13_RS20625

155. Glycerol 1,2-cyclic phosphate 2-glycerophosphohydrolase
   Glycerol 1,2-cyclic phosphate + H2O ⇌ DL-Glyceryl 1-phosphate  (cytosol)
   Genes: WP_001699258.1

156. Glycerophosphodiester Phosphodiesterase (Glycerophosphocholine), EC 3.1.4.2, 3.1.4.46
   sn-Glycero-3-phosphocholine + H2O → Choline + Glycerol 3-phosphate + H+  (cytosol)
   Genes: (ECBCE019MS13_RS06365 or WP_000779105.1) or ECBCE019MS13_RS12625 or WP_001699258.1
   Rhea 16064; KEGG R01030; MetaNetX MNXR100410

157. Choline dehydrogenase (NADP)
   Choline + NADP+ ⇌ betaine aldehyde + H+ + NADPH  (cytosol)
   Genes: ECBCE019MS13_RS02065 or WP_001058802.1 or ECBCE019MS13_RS05830 or ECBCE019MS13_RS17440 or WP_000061766.1 or WP_000737356.1 or ECBCE019MS13_RS05395

158. Phosphatidylcholine:Sterol O-Acyltransferase, EC 2.3.1.43
   cholesterol + Phosphatidylcholine → lysophosphatidylcholine + cholesterol ester  (cytosol)
   Genes: WP_000524970.1 or WP_001689435.1 or ECBCE019MS13_RS19905
   Rhea 21207; KEGG R02114

159. Lysolecithin 2,3-acylmutase
   2-Acyl-Sn-Glycero-3-Phosphocholine ⇌ lysophosphatidylcholine  (cytosol)
   Genes: WP_000071134.1 or ECBCE019MS13_RS07720

160. anteisoheptadecanoyl-Diacylglycerol kinase, EC 2.7.1.107
   1,2-Dianteisoheptadecanoyl-sn-glycerol + ATP → ADP + H+ + 1,2-dianteisoheptadecanoyl-sn-glycerol 3-phosphate (14-methyl-hexadecanoyl, anteiso-C17)  (cytosol)
   Genes: ECBCE019MS13_RS03190 or WP_000002907.1
   MetaNetX MNXR28711

161. anteisopentadecanoyl-Diacylglycerol kinase, EC 2.7.1.107
   1,2-Dianteisopentadecanoyl-sn-glycerol + ATP → ADP + H+ + 1,2-dianteisopentadecanoyl-sn-glycerol 3-phosphate (12-methyl-tetradecanoyl, anteiso-C15)  (cytosol)
   Genes: ECBCE019MS13_RS03190 or WP_000002907.1
   MetaNetX MNXR28714

162. isoheptadecanoyl-Diacylglycerol kinase, EC 2.7.1.107
   1,2-Diisoheptadecanoyl-sn-glycerol + ATP → ADP + H+ + 1,2-diisoheptadecanoyl-sn-glycerol 3-phosphate (15-methyl-hexadecanoyl, iso-C17)  (cytosol)
   Genes: ECBCE019MS13_RS03190 or WP_000002907.1
   MetaNetX MNXR28710

163. isohexadecanoyl-Diacylglycerol kinase, EC 2.7.1.107
   1,2-Diisohexadecanoyl-sn-glycerol + ATP → ADP + H+ + 1,2-diisohexadecanoyl-sn-glycerol 3-phosphate (14-methyl-pentadecanoyl, iso-C16)  (cytosol)
   Genes: WP_000002907.1 or ECBCE019MS13_RS03190
   MetaNetX MNXR28715

164. isopentadecanoyl-Diacylglycerol kinase, EC 2.7.1.107
   1,2-Diisopentadecanoyl-sn-glycerol + ATP → ADP + H+ + 1,2-diisopentadecanoyl-sn-glycerol 3-phosphate (13-methyl-tetradecanoyl, iso-C15)  (cytosol)
   Genes: WP_000002907.1 or ECBCE019MS13_RS03190
   MetaNetX MNXR28713

165. isotetradecanoyl-Diacylglycerol kinase, EC 2.7.1.107
   1,2-Diisotetradecanoyl-sn-glycerol + ATP → ADP + H+ + 1,2-diisotetradecanoyl-sn-glycerol 3-phosphate (12-methyl-tridecanoyl, iso-C14)  (cytosol)
   Genes: WP_000002907.1 or ECBCE019MS13_RS03190
   MetaNetX MNXR28712

166. Lysophospholipase L1 (2-acylglycerophosphoethanolamine, n-C12:0), EC 3.1.1.5
   1-Acyl-sn-glycero-3-phosphoethanolamine (n-C12:0) + H2O → laurate + sn-Glycero-3-phosphoethanolamine + H+  (cytosol)
   Genes: WP_000487640.1 or ECBCE019MS13_RS04140
   MetaNetX MNXR94194

167. Glycerophosphodiester phosphodiesterase (Glycerophosphoethanolamine), EC 3.1.4.46
   sn-Glycero-3-phosphoethanolamine + H2O → Ethanolamine + Glycerol 3-phosphate + H+  (cytosol)
   Genes: (ECBCE019MS13_RS06365 or WP_000779105.1) or ECBCE019MS13_RS12625 or WP_001699258.1
   MetaNetX MNXR2803

168. Lysophospholipase L1 (2-acylglycerophosphoethanolamine, n-C14:0), EC 3.1.1.5
   1-Acyl-sn-glycero-3-phosphoethanolamine (n-C14:0) + H2O → sn-Glycero-3-phosphoethanolamine + H+ + tetradecanoate (n-C14:0)  (cytosol)
   Genes: WP_000487640.1 or ECBCE019MS13_RS04140
   MetaNetX MNXR3277

169. Lysophospholipase L1 (2-acylglycerophosphoethanolamine, n-C14:1), EC 3.1.1.5
   1-Acyl-sn-glycero-3-phosphoethanolamine (n-C14:1) + H2O → sn-Glycero-3-phosphoethanolamine + H+ + tetradecenoate (n-C14:1)  (cytosol)
   Genes: WP_000487640.1 or ECBCE019MS13_RS04140
   MetaNetX MNXR94195

170. Lysophospholipase L1 (2-acylglycerophosphoethanolamine, n-C16:0), EC 3.1.1.5
   1-Acyl-sn-glycero-3-phosphoethanolamine (n-C16:0) + H2O → sn-Glycero-3-phosphoethanolamine + H+ + Hexadecanoate (n-C16:0)  (cytosol)
   Genes: ECBCE019MS13_RS04140 or WP_000487640.1
   MetaNetX MNXR3279

171. Lysophospholipase L1 (2-acylglycerophosphoethanolamine, n-C16:1), EC 3.1.1.5
   1-Acyl-sn-glycero-3-phosphoethanolamine (n-C16:1) + H2O → sn-Glycero-3-phosphoethanolamine + H+ + Hexadecenoate (n-C16:1)  (cytosol)
   Genes: ECBCE019MS13_RS04140 or WP_000487640.1
   MetaNetX MNXR94196

172. Lysophospholipase L1 (2-acylglycerophosphoethanolamine, n-C18:0), EC 3.1.1.5
   1-Acyl-sn-glycero-3-phosphoethanolamine (n-C18:0) + H2O → sn-Glycero-3-phosphoethanolamine + H+ + octadecanoate (n-C18:0)  (cytosol)
   Genes: WP_000487640.1 or ECBCE019MS13_RS04140
   MetaNetX MNXR80382

173. Lysophospholipase L1 (2-acylglycerophosphoethanolamine, n-C18:1), EC 3.1.1.5
   1-Acyl-sn-glycero-3-phosphoethanolamine (n-C18:1) + H2O → sn-Glycero-3-phosphoethanolamine + H+ + octadecenoate (n-C18:1)  (cytosol)
   Genes: WP_000487640.1 or ECBCE019MS13_RS04140
   MetaNetX MNXR80383

174. Lysophospholipase L1 (2-acylglycerophosphoglycerol, n-C12:0), EC 3.1.1.5
   1-Acyl-sn-glycero-3-phosphoglycerol (n-C12:0) + H2O → laurate + Glycerophosphoglycerol + H+  (cytosol)
   Genes: WP_000487640.1 or ECBCE019MS13_RS04140
   MetaNetX MNXR94197

175. Glycerophosphodiester phosphodiesterase (Glycerophosphoglycerol), EC 3.1.4.46
   Glycerophosphoglycerol + H2O → Glycerol 3-phosphate + Glycerol + H+  (cytosol)
   Genes: (WP_000779105.1 or ECBCE019MS13_RS06365) or ECBCE019MS13_RS12625
   MetaNetX MNXR69183

176. Lysophospholipase L1 (2-acylglycerophosphoglycerol, n-C14:0), EC 3.1.1.5
   1-Acyl-sn-glycero-3-phosphoglycerol (n-C14:0) + H2O → Glycerophosphoglycerol + H+ + tetradecanoate (n-C14:0)  (cytosol)
   Genes: ECBCE019MS13_RS04140 or WP_000487640.1
   MetaNetX MNXR94198

177. Lysophospholipase L1 (2-acylglycerophosphoglycerol, n-C14:1), EC 3.1.1.5
   1-Acyl-sn-glycero-3-phosphoglycerol (n-C14:1) + H2O → Glycerophosphoglycerol + H+ + tetradecenoate (n-C14:1)  (cytosol)
   Genes: ECBCE019MS13_RS04140 or WP_000487640.1
   MetaNetX MNXR94199

178. Lysophospholipase L1 (2-acylglycerophosphoglycerol, n-C16:0), EC 3.1.1.5
   1-Acyl-sn-glycero-3-phosphoglycerol (n-C16:0) + H2O → Glycerophosphoglycerol + H+ + Hexadecanoate (n-C16:0)  (cytosol)
   Genes: ECBCE019MS13_RS04140 or WP_000487640.1
   MetaNetX MNXR94200

179. Lysophospholipase L1 (2-acylglycerophosphoglycerol, n-C16:1), EC 3.1.1.5
   1-Acyl-sn-glycero-3-phosphoglycerol (n-C16:1) + H2O → Glycerophosphoglycerol + H+ + Hexadecenoate (n-C16:1)  (cytosol)
   Genes: ECBCE019MS13_RS04140 or WP_000487640.1
   MetaNetX MNXR94201

180. Lysophospholipase L1 (2-acylglycerophosphoglycerol, n-C18:0), EC 3.1.1.5
   1-Acyl-sn-glycero-3-phosphoglycerol (n-C18:0) + H2O → Glycerophosphoglycerol + H+ + octadecanoate (n-C18:0)  (cytosol)
   Genes: WP_000487640.1 or ECBCE019MS13_RS04140
   MetaNetX MNXR94202

181. Lysophospholipase L1 (2-acylglycerophosphoglycerol, n-C18:1), EC 3.1.1.5
   1-Acyl-sn-glycero-3-phosphoglycerol (n-C18:1) + H2O → Glycerophosphoglycerol + H+ + octadecenoate (n-C18:1)  (cytosol)
   Genes: ECBCE019MS13_RS04140 or WP_000487640.1
   MetaNetX MNXR69346

182. Lysophospholipase L2 (2-acylglycerophosphotidate, n-C12:0), EC 3.1.1.5
   2-dodecanoyl-sn-glycerol 3-phosphate + H2O → laurate + Glycerol 3-phosphate + 2 H+  (cytosol)
   Genes: WP_000487640.1 or ECBCE019MS13_RS04140
   MetaNetX MNXR69347

183. Lysophospholipase L2 (2-acylglycerophosphotidate, n-C14:0), EC 3.1.1.5
   2-tetradecanoyl-sn-glycerol 3-phosphate + H2O → Glycerol 3-phosphate + 2 H+ + tetradecanoate (n-C14:0)  (cytosol)
   Genes: WP_000487640.1 or ECBCE019MS13_RS04140
   MetaNetX MNXR69348

184. Lysophospholipase L2 (2-acylglycerophosphotidate, n-C14:1), EC 3.1.1.5
   2-tetradec-7-enoyl-sn-glycerol 3-phosphate + H2O → Glycerol 3-phosphate + 2 H+ + tetradecenoate (n-C14:1)  (cytosol)
   Genes: ECBCE019MS13_RS04140 or WP_000487640.1
   MetaNetX MNXR69349

185. Lysophospholipase L2 (2-acylglycerophosphotidate, n-C16:0), EC 3.1.1.5
   2-hexadecanoyl-sn-glycerol 3-phosphate + H2O → Glycerol 3-phosphate + 2 H+ + Hexadecanoate (n-C16:0)  (cytosol)
   Genes: ECBCE019MS13_RS04140 or WP_000487640.1
   MetaNetX MNXR83224

186. Lysophospholipase L2 (2-acylglycerophosphotidate, n-C16:1), EC 3.1.1.5
   2-hexadec-9-enoyl-sn-glycerol 3-phosphate + H2O → Glycerol 3-phosphate + 2 H+ + Hexadecenoate (n-C16:1)  (cytosol)
   Genes: WP_000487640.1 or ECBCE019MS13_RS04140
   MetaNetX MNXR80385

187. Lysophospholipase L2 (2-acylglycerophosphotidate, n-C18:0), EC 3.1.1.5
   2-octadecanoyl-sn-glycerol 3-phosphate + H2O → Glycerol 3-phosphate + 2 H+ + octadecanoate (n-C18:0)  (cytosol)
   Genes: ECBCE019MS13_RS04140 or WP_000487640.1
   MetaNetX MNXR83225

188. Lysophospholipase L2 (2-acylglycerophosphotidate, n-C18:1), EC 3.1.1.5
   2-octadec-11-enoyl-sn-glycerol 3-phosphate + H2O → Glycerol 3-phosphate + 2 H+ + octadecenoate (n-C18:1)  (cytosol)
   Genes: ECBCE019MS13_RS04140 or WP_000487640.1
   MetaNetX MNXR69352

189. Lysophospholipase L2 (2-acylglycerophosphoethanolamine, n-C12:0), EC 3.1.1.5
   2-Acyl-sn-glycero-3-phosphoethanolamine (n-C12:0) + H2O → laurate + sn-Glycero-3-phosphoethanolamine + H+  (cytosol)
   Genes: ECBCE019MS13_RS04140 or WP_000487640.1
   MetaNetX MNXR94217

190. Lysophospholipase L2 (2-acylglycerophosphoethanolamine, n-C14:0), EC 3.1.1.5
   2-Acyl-sn-glycero-3-phosphoethanolamine (n-C14:0) + H2O → sn-Glycero-3-phosphoethanolamine + H+ + tetradecanoate (n-C14:0)  (cytosol)
   Genes: WP_000487640.1 or ECBCE019MS13_RS04140
   MetaNetX MNXR3312

191. Lysophospholipase L2 (2-acylglycerophosphoethanolamine, n-C14:1), EC 3.1.1.5
   2-Acyl-sn-glycero-3-phosphoethanolamine (n-C14:1) + H2O → sn-Glycero-3-phosphoethanolamine + H+ + tetradecenoate (n-C14:1)  (cytosol)
   Genes: WP_000487640.1 or ECBCE019MS13_RS04140
   MetaNetX MNXR94218

192. Lysophospholipase L2 (2-acylglycerophosphoethanolamine, n-C16:0), EC 3.1.1.5
   2-Acyl-sn-glycero-3-phosphoethanolamine (n-C16:0) + H2O → sn-Glycero-3-phosphoethanolamine + H+ + Hexadecanoate (n-C16:0)  (cytosol)
   Genes: ECBCE019MS13_RS04140 or WP_000487640.1
   MetaNetX MNXR69370

193. Lysophospholipase L2 (2-acylglycerophosphoethanolamine, n-C16:1), EC 3.1.1.5
   2-Acyl-sn-glycero-3-phosphoethanolamine (n-C16:1) + H2O → sn-Glycero-3-phosphoethanolamine + H+ + Hexadecenoate (n-C16:1)  (cytosol)
   Genes: WP_000487640.1 or ECBCE019MS13_RS04140
   MetaNetX MNXR94219

194. Lysophospholipase L2 (2-acylglycerophosphoethanolamine, n-C18:0), EC 3.1.1.5
   2-Acyl-sn-glycero-3-phosphoethanolamine (n-C18:0) + H2O → sn-Glycero-3-phosphoethanolamine + H+ + octadecanoate (n-C18:0)  (cytosol)
   Genes: WP_000487640.1 or ECBCE019MS13_RS04140
   MetaNetX MNXR69371

195. Lysophospholipase L2 (2-acylglycerophosphoethanolamine, n-C18:1), EC 3.1.1.5
   2-Acyl-sn-glycero-3-phosphoethanolamine (n-C18:1) + H2O → sn-Glycero-3-phosphoethanolamine + H+ + octadecenoate (n-C18:1)  (cytosol)
   Genes: ECBCE019MS13_RS04140 or WP_000487640.1
   MetaNetX MNXR94220

196. Lysophospholipase L2 (2-acylglycerophosphoglycerol, n-C12:0), EC 3.1.1.5
   2-Acyl-sn-glycero-3-phosphoglycerol (n-C12:0) + H2O → laurate + Glycerophosphoglycerol + H+  (cytosol)
   Genes: ECBCE019MS13_RS04140 or WP_000487640.1
   MetaNetX MNXR94221

197. Lysophospholipase L2 (2-acylglycerophosphoglycerol, n-C14:0), EC 3.1.1.5
   2-Acyl-sn-glycero-3-phosphoglycerol (n-C14:0) + H2O → Glycerophosphoglycerol + H+ + tetradecanoate (n-C14:0)  (cytosol)
   Genes: ECBCE019MS13_RS04140 or WP_000487640.1
   MetaNetX MNXR94222

198. Lysophospholipase L2 (2-acylglycerophosphoglycerol, n-C14:1), EC 3.1.1.5
   2-Acyl-sn-glycero-3-phosphoglycerol (n-C14:1) + H2O → Glycerophosphoglycerol + H+ + tetradecenoate (n-C14:1)  (cytosol)
   Genes: WP_000487640.1 or ECBCE019MS13_RS04140
   MetaNetX MNXR94223

199. Lysophospholipase L2 (2-acylglycerophosphoglycerol, n-C16:0), EC 3.1.1.5
   2-Acyl-sn-glycero-3-phosphoglycerol (n-C16:0) + H2O → Glycerophosphoglycerol + H+ + Hexadecanoate (n-C16:0)  (cytosol)
   Genes: WP_000487640.1 or ECBCE019MS13_RS04140
   MetaNetX MNXR94224

200. Lysophospholipase L2 (2-acylglycerophosphoglycerol, n-C16:1), EC 3.1.1.5
   2-Acyl-sn-glycero-3-phosphoglycerol (n-C16:1) + H2O → Glycerophosphoglycerol + H+ + Hexadecenoate (n-C16:1)  (cytosol)
   Genes: WP_000487640.1 or ECBCE019MS13_RS04140
   MetaNetX MNXR94225

201. Lysophospholipase L2 (2-acylglycerophosphoglycerol, n-C18:0), EC 3.1.1.5
   2-Acyl-sn-glycero-3-phosphoglycerol (n-C18:0) + H2O → Glycerophosphoglycerol + H+ + octadecanoate (n-C18:0)  (cytosol)
   Genes: ECBCE019MS13_RS04140 or WP_000487640.1
   MetaNetX MNXR94226

202. Lysophospholipase L2 (2-acylglycerophosphoglycerol, n-C18:1), EC 3.1.1.5
   2-Acyl-sn-glycero-3-phosphoglycerol (n-C18:1) + H2O → Glycerophosphoglycerol + H+ + octadecenoate (n-C18:1)  (cytosol)
   Genes: WP_000487640.1 or ECBCE019MS13_RS04140
   MetaNetX MNXR94227

203. Serine-phosphoethanolamine ethanolaminephosphohydrolase
   H2O + Serine phosphoethanolamine ⇌ O-phosphonatoethanaminium(1-) + H+ + L-serine  (cytosol)
   Genes: ECBCE019MS13_RS08415

204. Phosphoethanolamine Cytidyltransferase, EC 2.7.7.14
   CTP + O-phosphonatoethanaminium(1-) + H+ → CDP-ethanolamine(1-) + Diphosphate  (cytosol)
   Genes: ECBCE019MS13_RS20625
   Rhea 24595; KEGG R02038; MetaNetX MNXR102498

205. Alkyl Acylglycerol Phosphoethanolamine Transferase
   1-alkyl 2-acylglycerol + CDP-ethanolamine(1-) + H+ → 1-alkyl 2-acylglycerol 3-phosphoethanolamine + CMP + H2O  (cytosol)
   Genes: ECBCE019MS13_RS23095 or WP_001591191.1

206. S-Adenosyl-L-Methionine:Ethanolamine-Phosphate N-Methyltransferase, EC 2.1.1.103
   S-Adenosyl-L-methionine + O-phosphonatoethanaminium(1-) ⇌ N-methylethanolaminium phosphate(1-) + S-Adenosyl-L-homocysteine + H+  (cytosol)
   Genes: WP_000139041.1
   KEGG R02037; MetaNetX MNXR105345

207. CTP:N-methylethanolamine-phosphate cytidylyltransferase
   N-methylethanolaminium phosphate(1-) + CTP + H+ ⇌ CDP-N-methylethanolamine + Diphosphate  (cytosol)
   Genes: WP_000246135.1 or ECBCE019MS13_RS10145